Gut microbiome atlas model msp_0582: beta-Alanine metabolism
Organism: [Clostridium] sp. CAG:632 (metagenomic species pangenome msp_0582)
5 reactions.
The model file names no subsystems; reactions are grouped by the subsystem or pathway that their identifiers have in BiGG, VMH, KEGG or MetaCyc, so a group may be only a fragment of its pathway.

1. L-Aspartate 1-carboxy-lyase (rxn00346), EC 4.1.1.11, 4.1.1.15
   L-Aspartate + H+ -> CO2 + beta-Alanine  (cytosol)

2. 3-Aminopropanoate:2-oxoglutarate aminotransferase (rxn00657), EC 2.6.1.19, 2.6.1.55
   2-Oxoglutarate + beta-Alanine <-> L-Glutamate + 3-Oxopropanoate  (cytosol)

3. (R)-Pantoate:beta-alanine ligase (AMP-forming) (rxn01791), EC 6.3.2.1
   ATP + beta-Alanine + Pantoate -> PPi + AMP + PAN  (cytosol)

4. beta-Aminopropion aldehyde:NAD+ oxidoreductase (rxn00653), EC 1.2.1.3
   H2O + NAD + 3-Aminopropanal -> NADH + 2 H+ + beta-Alanine  (cytosol)

5. Propanoyl-CoA:(acceptor) 2,3-oxidoreductase (rxn00673), EC 1.3.99.3
   Acrylyl-CoA + FADH2 -> FAD + Propionyl-CoA  (cytosol)